Heme synthesis in Escherichia coli 5 0959
Subsystem of AGORA2 Escherichia coli 5 0959, a genome-scale metabolic model of Escherichia coli 5 0959, version 2.01. It holds 9 reactions and 11 genes.

reaction | equation | compartment | EC | gene rule | PMID
FCLTc: Ferrochelatase, Cytosol | Fe2+ + Protoporphyrin => 2 H+ + Protoheme | cytosol | - | EC50959_RS13710 | -
HEMEOS: Heme O synthase | Farnesyl diphosphate + H2O + Protoheme => Heme O + Diphosphate | cytosol | 2.5.1.- | EC50959_RS13940 | -
G1SAT: glutamate-1-semialdehyde aminotransferase | L-Glutamate 1-semialdehyde <=> 5-Amino-4-oxopentanoate | cytosol | 5.4.3.8 | EC50959_RS15200 | -
PPBNGS: Porphobilinogen Synthase | 2 5-Amino-4-oxopentanoate => 2 H2O + H+ + Porphobilinogen | cytosol | 4.2.1.24 | EC50959_RS14225 or WP_000443998.1 | -
HMBS: Hydroxymethylbilane Synthase | H2O + 4 Porphobilinogen => Hydroxymethylbilane + 4 Ammonium | cytosol | 2.5.1.61, 4.3.1.8 | EC50959_RS22210 | -
UPP3S: Uroporphyrinogen-Iii Synthase | Hydroxymethylbilane => H2O + Uroporphyrinogen III | cytosol | 4.2.1.75 | EC50959_RS22205 or (EC50959_RS14385 or WP_001275882.1) | -
UPPDC1: Uroporphyrinogen Decarboxylase (Uroporphyrinogen Iii) | 4 H+ + Uroporphyrinogen III => 4 CO2 + Coproporphyrinogen III | cytosol | 4.1.1.37 | EC50959_RS23155 | -
CPPPGO: Coproporphyrinogen Oxidase (O2 Required) | Coproporphyrinogen III + 2 H+ + O2 => 2 CO2 + 2 H2O + Protoporphyrinogen IX | cytosol | 1.3.3.3 | EC50959_RS08055 | -
UPPDC2b: uroporphyrinogen decarboxylase (uroporphyrinogen I) | UroporphyrinogenI + 4 H+ => 4 CO2 + Coproporphyrinogen I | cytosol | 4.1.1.37 | EC50959_RS23155 | -